One subsystem of KBase model GCF_000260985.4, a genome-scale metabolic model of Methylophaga nitratireducenticrescens: 7 reactions and 5 genes.
The model file names no subsystems; reactions are grouped by the subsystem or pathway that their identifiers have in BiGG, VMH, KEGG or MetaCyc, so a group may be only a fragment of its pathway.

1. Undecaprenyl-diphosphate phosphohydrolase, EC 3.6.1.27
   H2O + Bactoprenyl diphosphate → Phosphate + 2 H+ + Undecaprenylphosphate  (cytosol)
   Genes: Q7A_RS03365 and Q7A_RS03615

2. UDPMurAc(oyl-L-Ala-D-gamma-Glu-L-Lys-D-Ala-D-Ala):undecaprenyl-phosphate phospho-N-acetylmuramoyl-pentapeptide-transferase, EC 2.7.8.13
   Undecaprenylphosphate + UDPMurAc(oyl-L-Ala-D-gamma-Glu-L-Lys-D-Ala-D-Ala) ⇌ UMP + MurAc(oyl-L-Ala-D-gamma-Glu-L-Lys-D-Ala-D-Ala)-diphospho- undecaprenol  (cytosol)
   Genes: Q7A_RS04915

3. UDP-N-acetylmuramoyl-L-alanyl-gamma-D-glutamyl-meso-2,6-diaminopimeloyl-D-alanyl-D-alanine:undecaprenyl-phosphate phospho-N-acetylmuramoyl-pentapeptide-transferase, EC 2.7.8.13
   Undecaprenylphosphate + UDP-N-acetylmuramoyl-L-alanyl-D-glutamyl-6-carboxy-L-lysyl-D-alanyl- D-alanine ⇌ UMP + Undecaprenyl-diphospho-N-acetylmuramoyl-L-alanyl-D-glutamyl-meso-2-6-diaminopimeloyl-D-alanyl-D-alanine  (cytosol)
   Genes: Q7A_RS04915

4. UDP-N-acetyl-D-glucosamine:undecaprenyl-diphospho-N-acetylmuramoyl-L-alanyl-gamma-D-glutamyl-meso-2,6-diaminopimeloyl-D-alanyl-D-alanine 4-beta-N-acetylglucosaminlytransferase, EC 2.4.1.227
   UDP-N-acetylglucosamine + Undecaprenyl-diphospho-N-acetylmuramoyl-L-alanyl-D-glutamyl-meso-2-6-diaminopimeloyl-D-alanyl-D-alanine ⇌ UDP + Undecaprenyl-diphospho-N-acetylmuramoyl--N-acetylglucosamine-L-ala-D-glu-meso-2-6-diaminopimeloyl-D-ala-D-ala  (cytosol)
   Genes: Q7A_RS04930

5. Undecaprenyl-diphospho-N-acetylmuramoyl-(N-acetylglucosamine)-, EC 6.3.1.2
   ATP + NH3 + Undecaprenyl-diphospho-N-acetylmuramoyl--N-acetylglucosamine-L-ala-D-glu-meso-2-6-diaminopimeloyl-D-ala-D-ala → ADP + Phosphate + H+ + Undecaprenyl-diphospho-N-acetylmuramoyl-(N-acetylglucosamine)-L-alanyl-D-glutaminyl-meso-2,6-diaminopimeloyl-D-alanyl-D-alanine  (cytosol)
   Genes: Q7A_RS06285

6. UDP-N-acetyl-D-glucosamine:N-acetyl-alpha-D-muramyl(oyl-L-Ala-gamma-D-Glu-L-Lys-D-Ala-D-Ala)-diphosphoundecaprenol 4-beta-N-acetylglucosaminlytransferase, EC 2.4.1.227
   UDP-N-acetylglucosamine + MurAc(oyl-L-Ala-D-gamma-Glu-L-Lys-D-Ala-D-Ala)-diphospho- undecaprenol ⇌ UDP + Undecaprenyl-diphospho-N-acetylmuramoyl-(N-acetylglucosamine)-L-alanyl-gamma-D-glutamyl-L-lysyl-D-alanyl-D-alanine  (cytosol)
   Genes: Q7A_RS04930

7. Undecaprenyl-diphospho-N-acetylmuramoyl-(N-acetylglucosamine)-L-alanyl-gamma-D-glutamyl-L-lysyl-D-alanyl-D-alanine:ammonia ligase (ADP-forming), EC 6.3.5.-
   ATP + NH3 + Undecaprenyl-diphospho-N-acetylmuramoyl-(N-acetylglucosamine)-L-alanyl-gamma-D-glutamyl-L-lysyl-D-alanyl-D-alanine → ADP + Phosphate + H+ + Undecaprenyl-diphospho-N-acetylmuramoyl-(N-acetylglucosamine)-L-alanyl-D-isoglutaminyl-L-lysyl-D-alanyl-D-alanine  (cytosol)
   Genes: Q7A_RS06285

Subsystem: Peptidoglycan biosynthesis